AGORA2 Salmonella enterica subsp enterica serovar Enteritidis str CDC 2010K 1575: Plant polysaccharide degradation
Organism: Salmonella enterica subsp enterica serovar Enteritidis str CDC 2010K 1575
3 reactions and 1 gene.

1. a-galactosidase (melibiose) (GALS3), EC 3.2.1.22
   H2O + Melibiose → D-Galactose + D-glucose  (cytosol)
   Genes: SEEE1575_RS36535
   MetaNetX MNXR93706

2. a-galactosidase (stachyose) (STYSGH), EC 3.2.1.22
   H2O + Stachyose ⇌ D-Galactose + Raffinose  (cytosol)
   Genes: SEEE1575_RS36535
   MetaNetX MNXR35877

3. Raffinose galactohydrolase (RAFGH), EC 3.2.1.22
   H2O + Raffinose → D-Galactose + Sucrose  (cytosol)
   Genes: SEEE1575_RS36535
   MetaNetX MNXR32322